Reactions with no subsystem in Lactobacillus sp. UMNPBX6 (part 2 of 2)
Subsystem of Lactobacillus sp. UMNPBX6 (Tjmoutinho/Lactobacillus), a genome-scale metabolic model of Lactobacillus sp. UMNPBX6. It holds 264 reactions and 189 genes.

- H2O + L-alanylglycine ⇌ Glycine + L-Alanine in the cytosol. aminopeptidase (EC 3.4.13.18), encoded by 2042041_._3_._peg_._1685 or 2042041_._3_._peg_._371.
- H2O + Gly-Tyr ⇌ Glycine + L-Tyrosine in the cytosol. Gly-Try aminopeptidase (EC 3.4.11.2), encoded by 2042041_._3_._peg_._1685 or 2042041_._3_._peg_._371.
- H2O + Gly-Gln ⇌ Glycine + L-Glutamine in the cytosol. aminopeptidase (EC 3.4.13.18), encoded by 2042041_._3_._peg_._1685 or 2042041_._3_._peg_._371.
- H2O + Gly-Cys ⇌ Glycine + L-Cysteine in the cytosol. Gly-Cys aminopeptidase (EC 3.4.11.2), encoded by 2042041_._3_._peg_._1685 or 2042041_._3_._peg_._371.
- H2O + gly-glu-L ⇌ L-Glutamate + Glycine in the cytosol. methionyl aminopeptidase, encoded by 2042041_._3_._peg_._1685 or 2042041_._3_._peg_._371.
- ATP + L-Glutamate + 10-Formyltetrahydrofolate → ADP + Phosphate + H+ + 10-Formyl-THF-L-glutamate in the cytosol. 10-Formyltetrahydrofolate:L-glutamate ligase (ADP-forming) (EC 6.3.2.12, 6.3.2.17), encoded by 2042041_._3_._peg_._181 and 2042041_._3_._peg_._181.
- H2O + ala-L-glu-L ⇌ L-Glutamate + L-Alanine in the cytosol. methionyl aminopeptidase, encoded by 2042041_._3_._peg_._1685 or 2042041_._3_._peg_._371.
- 2-Oxoglutarate + 4-Hydroxy-L-glutamate ⇌ L-Glutamate + 4-Hydroxy-2-oxoglutarate in the cytosol. 4-Hydroxy-L-glutamate:2-oxoglutarate aminotransferase (EC 2.6.1.23), encoded by 2042041_._3_._peg_._26.
- ATP + L-Glutamate + H+ ⇌ ADP + L-Glutamyl 1-phosphate in the cytosol. ATP:L-glutamate 1-phosphotransferase (EC 2.7.2.13), encoded by 2042041_._3_._peg_._1286.
- H2O + ala-L-Thr-L ⇌ L-Alanine + L-Threonine in the cytosol. methionyl aminopeptidase, encoded by 2042041_._3_._peg_._1685 or 2042041_._3_._peg_._371.
- H2O + Ala-Gln ⇌ L-Alanine + L-Glutamine in the cytosol. aminopeptidase (EC 3.4.13.18), encoded by 2042041_._3_._peg_._1685 or 2042041_._3_._peg_._371.
- H2O + ala-L-asp-L ⇌ L-Alanine + L-Aspartate in the cytosol. aminopeptidase (EC 3.4.13.18), encoded by 2042041_._3_._peg_._1685 or 2042041_._3_._peg_._371.
- H2O + Ala-His ⇌ L-Alanine + L-Histidine in the cytosol. aminopeptidase (EC 3.4.13.18), encoded by 2042041_._3_._peg_._1685 or 2042041_._3_._peg_._371.
- H2O + H+ + met-L-ala-L ⇌ L-Alanine + L-Methionine in the cytosol. methionyl aminopeptidase, encoded by 2042041_._3_._peg_._1685 or 2042041_._3_._peg_._371.
- H2O + Gly-Met ⇌ Glycine + L-Methionine in the cytosol. aminopeptidase (EC 3.4.13.18), encoded by 2042041_._3_._peg_._1685 or 2042041_._3_._peg_._371.
- H2O + Gly-Leu ⇌ Glycine + L-Leucine in the cytosol. Gly-Leu aminopeptidase (EC 3.4.11.2), encoded by 2042041_._3_._peg_._1685 or 2042041_._3_._peg_._371.
- H2O + Glycodeoxycholate ⇌ Glycine + Deoxycholate in the cytosol. Glycodeoxycholate amidohydrolase (EC 3.5.1.24), encoded by 2042041_._3_._peg_._166 or 2042041_._3_._peg_._528.
- H2O + gly-asn-L ⇌ Glycine + L-Asparagine in the cytosol. methionyl aminopeptidase, encoded by 2042041_._3_._peg_._1685 or 2042041_._3_._peg_._371.
- H2O + Taurodeoxycholate ⇌ Taurine + Deoxycholate in the cytosol. Taurodeoxycholate amidohydrolase (EC 3.5.1.24), encoded by 2042041_._3_._peg_._166 or 2042041_._3_._peg_._528.
- ATP + L-Tyrosine + L-Cysteine + 1-deoxy-D-xylulose5-phosphate → H2O + CO2 + PPi + AMP + L-Alanine + 2 H+ + 4-Methyl-5--2-phosphoethyl-thiazole + 4-Hydroxy-benzylalcohol in the cytosol. thiazole phosphate synthesis, encoded by 2042041_._3_._peg_._208.
- ATP + H+ + ribose-5-phosphate ⇌ ADP + Ribose 1,5-bisphosphate in the cytosol. ATP:D-ribose-5-phosphate 1-phosphotransferase (EC 2.7.1.18), encoded by 2042041_._3_._peg_._225.
- CTP + 1,2-diisohexadecanoyl-sn-glycerol 3-phosphate ⇌ PPi + H+ + CDP-1,2-diisohexadecanoylglycerol in the cytosol. isohexadecanoyl-phosphatidate cytidylyltransferase (EC 2.7.7.41), encoded by 2042041_._3_._peg_._478.
- CMP-N-acetylneuraminate + GT1a ⇌ CMP + H+ + GQ1 in the cytosol. rxn03463 (EC 2.4.99.8), encoded by 2042041_._3_._peg_._364.
- H2O + LACT ⇌ D-Glucose + Galactose in the cytosol. Lactose galactohydrolase (EC 3.2.1.108, 3.2.1.23), encoded by 2042041_._3_._peg_._1273 or 2042041_._3_._peg_._1269 or 2042041_._3_._peg_._1274 or 2042041_._3_._peg_._1269.
- H2O + Maltopentaose ⇌ D-Glucose + Maltotetraose in the cytosol. Maltodextrin glucosidase (maltopentaose), encoded by 2042041_._3_._peg_._643.
- H2O + Maltohexaose ⇌ D-Glucose + Maltopentaose in the cytosol. Maltodextrin glucosidase (maltohexaose), encoded by 2042041_._3_._peg_._643.
- H2O + Maltotetraose ⇌ D-Glucose + Amylotriose in the cytosol. Maltodextrin glucosidase (maltotetraose), encoded by 2042041_._3_._peg_._643.
- D-Glucose ⇌ D-Fructose in the cytosol. D-glucose aldose-ketose-isomerase (EC 5.3.1.5), encoded by 2042041_._3_._peg_._19.
- ATP + D-Fructose ⇌ ADP + H+ + D-fructose-6-phosphate in the cytosol. ATP:D-fructose 6-phosphotransferase (EC 2.7.1.1, 2.7.1.4), encoded by 2042041_._3_._peg_._1855.
- ITP + D-fructose-6-phosphate ⇌ H+ + IDP + D-fructose-1,6-bisphosphate in the cytosol. ITP:D-fructose-6-phosphate 1-phosphotransferase (EC 2.7.1.11), encoded by 2042041_._3_._peg_._1770 or 2042041_._3_._peg_._1771.
- UTP + D-fructose-6-phosphate ⇌ UDP + H+ + D-fructose-1,6-bisphosphate in the cytosol. UTP:D-fructose-6-phosphate 1-phosphotransferase (EC 2.7.1.11), encoded by 2042041_._3_._peg_._1770 or 2042041_._3_._peg_._1771.
- ADP + D-fructose-6-phosphate ⇌ AMP + 2 H+ + D-fructose-1,6-bisphosphate in the cytosol. ADP:D-fructose-6-phosphate 1-phosphotransferase (EC 2.7.1.146), encoded by 2042041_._3_._peg_._1076.
- CTP + D-fructose-6-phosphate ⇌ H+ + CDP + D-fructose-1,6-bisphosphate in the cytosol. CTP:D-fructose-6-phosphate 1-phosphotransferase (EC 2.7.1.11), encoded by 2042041_._3_._peg_._1770 or 2042041_._3_._peg_._1771.
- D-mannose-6-phosphate ⇌ D-fructose-6-phosphate in the cytosol. D-mannose-6-phosphate aldose-ketose-isomerase (EC 5.3.1.8), encoded by 2042041_._3_._peg_._25.
- D-glucose-6-phosphate ⇌ D-fructose-6-phosphate in the cytosol. D-glucose-6-phosphate aldose-ketose-isomerase (EC 5.3.1.9), encoded by 2042041_._3_._peg_._19.
- H2O + Maltoheptaose ⇌ D-Glucose + Maltohexaose in the cytosol. Maltodextrin glucosidase (maltoheptaose), encoded by 2042041_._3_._peg_._643.
- H2O + GA1 ⇌ Galactose + GA2 in the cytosol. Gal-beta1->3GalNAc-beta1->4Gal-beta1->4Glc-beta1->1'Cer galactohydrolase (EC 3.2.1.23), encoded by 2042041_._3_._peg_._1269.
- ATP + Nucleoside phosphate ⇌ ADP + NDP in the cytosol. ATP:nucleoside-phosphate phosphotransferase (EC 2.7.4.4), encoded by 2042041_._3_._peg_._360.
- ATP + Formate + Dihydrofolate ⇌ ADP + Phosphate + 10-Formyldihydrofolate in the cytosol. Formate:dihydrofolate ligase (ADP-forming) (EC 6.3.4.17), encoded by 2042041_._3_._peg_._173.
- CTP + 1,2-ditetradec-7-enoyl-sn-glycerol 3-phosphate ⇌ PPi + H+ + CDP-1,2-ditetradec-7-enoylglycerol in the cytosol. CDP-diacylglycerol synthetase (n-C14:1) (EC 2.7.7.41), encoded by 2042041_._3_._peg_._478.
- H2S2O3 + O-Acetyl-L-serine + trdrd → Acetate + H+ + Sulfite + L-Cysteine + trdox in the cytosol. O3-acetyl-L-serine:thiosulfate 2-amino-2-carboxyethyltransferase (reducing, L-cysteine-forming) (EC 2.5.1.47, 2.5.1.49), encoded by 2042041_._3_._peg_._498 or 2042041_._3_._peg_._499.
- Citrate ⇌ Acetate + Oxaloacetate in the cytosol. citrate oxaloacetate-lyase (forming acetate from the pro-S carboxymethyl group of citrate) (EC 4.1.3.6), encoded by 2042041_._3_._peg_._677 or 2042041_._3_._peg_._678 or 2042041_._3_._peg_._676.
- CMP-N-acetylneuraminate + GD1a ⇌ CMP + H+ + GT1b in the cytosol. rxn03185 (EC 2.4.99.8), encoded by 2042041_._3_._peg_._364.
- NAD + (R)-Mandelate ⇌ NADH + H+ + Benzoylformate in the cytosol. rxn02687 (EC 1.1.1.379, 1.2.1.-), encoded by 2042041_._3_._peg_._272.
- ATP + Volemulose ⇌ ADP + Sedoheptulose 1-phosphate in the cytosol. ATP:sedoheptulose 1-phosphotransferase (EC 2.7.1.3), encoded by 2042041_._3_._peg_._1525.
- NADH + 2 H+ + Riboflavin ⇌ NAD + Reduced riboflavin in the cytosol. reduced-riboflavin:NAD+ oxidoreductase (EC 1.5.1.30, 1.5.1.41), encoded by 2042041_._3_._peg_._367.
- NAD + TTP ⇌ NADP + H+ + dTDP in the cytosol. NAD kinase (dTTP) (EC 2.7.1.23), encoded by 2042041_._3_._peg_._963.
- H2O + gly-pro-L → Glycine + L-Proline in the cytosol. methionyl aminopeptidase, encoded by 2042041_._3_._peg_._1685 or 2042041_._3_._peg_._371.
- CTP + 1,2-diisotetradecanoyl-sn-glycerol 3-phosphate ⇌ PPi + H+ + CDP-1,2-diisotetradecanoylglycerol in the cytosol. isotetradecanoyl-phosphatidate cytidylyltransferase (EC 2.7.7.41), encoded by 2042041_._3_._peg_._478.
- L-Lactate + Ubiquinone-8 → Pyruvate + Ubiquinol-8 in the cytosol. lactate oxidation (EC 1.1.2.3), encoded by 2042041_._3_._peg_._671 or 2042041_._3_._peg_._766 or 2042041_._3_._peg_._934.
- H2O + H+ + Biuret ⇌ CO2 + NH3 + Urea in the cytosol. Biuret amidohydrolase (EC 3.5.1.84), encoded by 2042041_._3_._peg_._1058 or 2042041_._3_._peg_._301.
- NADH + H+ + 14-methyl-trans-pentadec-2-enoyl-ACP → NAD + 14-methyl-pentadecanoyl-ACP in the cytosol. 14-methyl-trans-pentadec-2-enoyl-ACP:NAD+ oxidoreductase (A-specific) (EC 1.3.1.0), encoded by 2042041_._3_._peg_._876.
- ATP + NH3 + Undecaprenyl-diphospho-N-acetylmuramoyl-(N-acetylglucosamine)-L-alanyl-D-glutamyl-L-lysyl-D-alanyl-D-alanine → ADP + Phosphate + H+ + Undecaprenyl-diphospho-N-acetylmuramoyl-(N-acetylglucosamine)-L-alanyl-D-glutaminyl-L-lysyl-D-alanyl-D-alanine in the cytosol. Undecaprenyl-diphospho-N-acetylmuramoyl-(N-acetylglucosamine)- (EC 6.3.1.2), encoded by 2042041_._3_._peg_._599.
- NADH + H+ + 10-methyl-trans-undec-2-enoyl-ACP → NAD + 10-methyl-undecanoyl-ACP in the cytosol. 10-methyl-trans-undec-2-enoyl-ACP:NAD+ oxidoreductase (A-specific) (EC 1.3.1.0), encoded by 2042041_._3_._peg_._876.
- Malonyl-acyl-carrierprotein- + 10-methyl-undecanoyl-ACP → CO2 + ACP + 12-methyl-3-oxo-tridecanoyl-ACP in the cytosol. 10-methyl-undecanoyl-ACP:malonyl-[acyl-carrier-protein] C-acyltransferase (decarboxylating) (EC 2.3.1.0), encoded by 2042041_._3_._peg_._866 and 2042041_._3_._peg_._870.
- NADH + H+ + 6-methyl-trans-hept-2-enoyl-ACP → NAD + 6-methyl-heptanoyl-ACP in the cytosol. 6-methyl-trans-hept-2-enoyl-ACP:NAD+ oxidoreductase (A-specific) (EC 1.3.1.0), encoded by 2042041_._3_._peg_._876.
- Malonyl-acyl-carrierprotein- + 6-methyl-heptanoyl-ACP → CO2 + ACP + 8-methyl-3-oxo-nonanoyl-ACP in the cytosol. 6-methyl-heptanoyl-ACP:malonyl-[acyl-carrier-protein] C-acyltransferase (decarboxylating) (EC 2.3.1.0), encoded by 2042041_._3_._peg_._866 and 2042041_._3_._peg_._870.
- H+ + dATP + GMP ⇌ GDP + dADP in the cytosol. guanylate kinase (GMP:dATP), encoded by 2042041_._3_._peg_._360.
- NAD + 5beta-Cholestane-3alpha,7alpha,26-triol ⇌ NADH + H+ + 3alpha,7alpha-Dihydroxy-5beta-cholestan-26-al in the cytosol. rxn03282 (EC 1.1.1.1), encoded by 2042041_._3_._peg_._1182 or 2042041_._3_._peg_._1183 or 2042041_._3_._peg_._1450.
- H2O + Brachiose → 2 D-Glucose in the cytosol. Isomaltose 6-alpha-D-glucanohydrolase (EC 3.2.1.10), encoded by 2042041_._3_._peg_._643.
- → RNA transcription in the cytosol. RNA transcription, encoded by 2042041_._3_._peg_._1159 and 2042041_._3_._peg_._1566 and 2042041_._3_._peg_._1599 and 2042041_._3_._peg_._1600 and 2042041_._3_._peg_._1871 and 2042041_._3_._peg_._1996 and 2042041_._3_._peg_._444 and 2042041_._3_._peg_._483 and 2042041_._3_._peg_._81 and 2042041_._3_._peg_._82.
- CTP + 1,2-didodecanoyl-sn-glycerol 3-phosphate ⇌ PPi + H+ + CDP-1,2-didodecanoylglycerol in the cytosol. CDP-diacylglycerol synthetase (n-C12:0) (EC 2.7.7.41), encoded by 2042041_._3_._peg_._478.
- alpha-D-Hexose 1-phosphate ⇌ alpha-D-Hexose 6-phosphate in the cytosol. alpha-D-Hexose 1-phosphate 1,6-phosphomutase (EC 5.4.2.2), encoded by 2042041_._3_._peg_._646.
- NAD + Formaldehyde + Mycothiol ⇌ NADH + H+ + S-Formylmycothiol in the cytosol. formaldehyde:NAD+ oxidoreductase (mycothiol-formylating) (EC 1.2.1.-, 1.2.1.66), encoded by 2042041_._3_._peg_._272.
- H2O + Ala-Leu → L-Alanine + L-Leucine in the cytosol. aminopeptidase (EC 3.4.13.18), encoded by 2042041_._3_._peg_._1685 or 2042041_._3_._peg_._371.
- 24 CDPglycerol + Diglucosyl-1,2 diisotetradecanoylglycerol ⇌ 24 CMP + 24 H+ + Isotetradecanoyllipoteichoic acid (n=24), linked, unsubstituted in the cytosol. isotetradecanoyl-lipoteichoic acid synthesis (n=24), linked, unsubstituted (EC 2.7.8.12), encoded by 2042041_._3_._peg_._532.
- 24 ATP + 24 D-Alanine + Isotetradecanoyllipoteichoic acid (n=24), linked, unsubstituted → 24 PPi + 24 AMP + 48 H+ + Isotetradecanoyllipoteichoic acid (n=24), linked, D-alanine substituted in the cytosol. isotetradecanoyl-lipoteichoic acid synthesis (n=24), unlinked, D-alanine substituted, encoded by 2042041_._3_._peg_._1955.
- 24 UDP-glucose + Isotetradecanoyllipoteichoic acid (n=24), linked, unsubstituted ⇌ 24 UDP + Isotetradecanoyllipoteichoic acid (n=24), linked, glucose substituted in the cytosol. isotetradecanoyl-lipoteichoic acid synthesis (n=24), linked, glucose substituted (EC 2.4.1.52), encoded by 2042041_._3_._peg_._536.
- NAD + Secondary alcohol ⇌ NADH + H+ + Ketone in the cytosol. Secondary_alcohol:NAD+ oxidoreductase (EC 1.1.1.1), encoded by 2042041_._3_._peg_._1182 or 2042041_._3_._peg_._1183 or 2042041_._3_._peg_._1450.
- → Protein biosynthesis in the cytosol. Protein biosynthesis, encoded by (2042041_._3_._peg_._1579 or 2042041_._3_._peg_._40) and (2042041_._3_._peg_._550 or 2042041_._3_._peg_._592) and 2042041_._3_._peg_._1051 and 2042041_._3_._peg_._1134 and 2042041_._3_._peg_._1161 and 2042041_._3_._peg_._1162 and 2042041_._3_._peg_._1168 and 2042041_._3_._peg_._1180 and 2042041_._3_._peg_._1181 and 2042041_._3_._peg_._1297 and 2042041_._3_._peg_._1483 and 2042041_._3_._peg_._1542 and 2042041_._3_._peg_._1543 and 2042041_._3_._peg_._1559 and 2042041_._3_._peg_._1560 and 2042041_._3_._peg_._1565 and 2042041_._3_._peg_._1567 and 2042041_._3_._peg_._1568 and 2042041_._3_._peg_._1569 and 2042041_._3_._peg_._1573 and 2042041_._3_._peg_._1574 and 2042041_._3_._peg_._1575 and 2042041_._3_._peg_._1576 and 2042041_._3_._peg_._1577 and 2042041_._3_._peg_._1578 and 2042041_._3_._peg_._1580 and 2042041_._3_._peg_._1581 and 2042041_._3_._peg_._1582 and 2042041_._3_._peg_._1583 and 2042041_._3_._peg_._1584 and 2042041_._3_._peg_._1585 and 2042041_._3_._peg_._1586 and 2042041_._3_._peg_._1587 and 2042041_._3_._peg_._1588 and 2042041_._3_._peg_._1589 and 2042041_._3_._peg_._1590 and 2042041_._3_._peg_._1591 and 2042041_._3_._peg_._1592 and 2042041_._3_._peg_._1593 and 2042041_._3_._peg_._1596 and 2042041_._3_._peg_._1597 and 2042041_._3_._peg_._1693 and 2042041_._3_._peg_._1762 and 2042041_._3_._peg_._180 and 2042041_._3_._peg_._1859 and 2042041_._3_._peg_._1861 and 2042041_._3_._peg_._1863 and 2042041_._3_._peg_._1870 and 2042041_._3_._peg_._203 and 2042041_._3_._peg_._247 and 2042041_._3_._peg_._290 and 2042041_._3_._peg_._291 and 2042041_._3_._peg_._348 and 2042041_._3_._peg_._357 and 2042041_._3_._peg_._372 and 2042041_._3_._peg_._373 and 2042041_._3_._peg_._440 and 2042041_._3_._peg_._452 and 2042041_._3_._peg_._455 and 2042041_._3_._peg_._473 and 2042041_._3_._peg_._522 and 2042041_._3_._peg_._523 and 2042041_._3_._peg_._524 and 2042041_._3_._peg_._554 and 2042041_._3_._peg_._562 and 2042041_._3_._peg_._628 and 2042041_._3_._peg_._632 and 2042041_._3_._peg_._768 and 2042041_._3_._peg_._769 and 2042041_._3_._peg_._786 and 2042041_._3_._peg_._787 and 2042041_._3_._peg_._829 and 2042041_._3_._peg_._924 and 2042041_._3_._peg_._928 and 2042041_._3_._peg_._941.
- CTP + 1,2-dihexadec-9-enoyl-sn-glycerol 3-phosphate ⇌ PPi + H+ + CDP-1,2-dihexadec-9-enoylglycerol in the cytosol. CDP-diacylglycerol synthetase (n-C16:1) (EC 2.7.7.41), encoded by 2042041_._3_._peg_._478.
- CTP + 1,2-dianteisopentadecanoyl-sn-glycerol 3-phosphate ⇌ PPi + H+ + CDP-1,2-dianteisopentadecanoylglycerol in the cytosol. anteisopentadecanoyl-phosphatidate cytidylyltransferase (EC 2.7.7.41), encoded by 2042041_._3_._peg_._478.
- 5 H2O + Dextrin → 6 D-Glucose in the cytosol. Maltodextrin glucosidase (dextrin), encoded by 2042041_._3_._peg_._643.
- UDP-glucosamine ⇌ UDP-galactosamine in the cytosol. UDPglucosamine 4-epimerase (EC 5.1.3.16), encoded by 2042041_._3_._peg_._1275.
- H2O + Arbutin-6P ⇌ D-glucose-6-phosphate + Quinol in the cytosol. Arbutin 6-phosphate glucohydrolase (EC 3.2.1.86), encoded by 2042041_._3_._peg_._1102 or 2042041_._3_._peg_._1105 or 2042041_._3_._peg_._2046 or 2042041_._3_._peg_._44.
- H2O + O-Acylcarnitine ⇌ Carboxylic acid + H+ + Carnitine in the cytosol. O-Acylcarnitine acylhydrolase (EC 3.1.1.28), encoded by 2042041_._3_._peg_._128.
- H2O + Amide ⇌ NH3 + Carboxylic acid in the cytosol. rxn07056 (EC 3.5.1.1, 3.5.1.12, 3.5.1.19), encoded by 2042041_._3_._peg_._1094.
- H2O + Salicin-6P → D-glucose-6-phosphate + Saligenin in the cytosol. 6-phospho-beta-glucosidase, encoded by 2042041_._3_._peg_._1102 or 2042041_._3_._peg_._1105 or 2042041_._3_._peg_._2046 or 2042041_._3_._peg_._44.
- ATP + Phycite ⇌ ADP + D-Erythritol 4-phosphate in the cytosol. ATP:erythritol 4-phosphotransferase (EC 2.7.1.27), encoded by 2042041_._3_._peg_._1991.
- hexadecanoyl-acp + Malonyl-acyl-carrierprotein- → CO2 + ACP + 3-Oxooctodecanoyl-ACP in the cytosol. 3-Oxooctodecanoyl-ACP:malonyl-[acyl-carrier-protein] C-acyltransferase (decarboxylating) (EC 2.3.1.0), encoded by 2042041_._3_._peg_._866 and 2042041_._3_._peg_._870.
- H2O + 5-Hydroxyisourate → CO2 + H+ + (R)-Allantoin in the cytosol. rxn04132, no gene assigned.
- L-Lactate + Menaquinone 8 → Pyruvate + Menaquinol 8 in the cytosol. L-Lactate dehydrogenase (menaquinone) (EC 1.1.2.3), encoded by 2042041_._3_._peg_._671 or 2042041_._3_._peg_._766 or 2042041_._3_._peg_._934.
- 24 CDPglycerol + Diglucosyl-1,2 dianteisopentadecanoylglycerol ⇌ 24 CMP + 24 H+ + Anteisopentadecanoyllipoteichoic acid (n=24), linked, unsubstituted in the cytosol. anteisopentadecanoyl-lipoteichoic acid synthesis (n=24), linked, unsubstituted (EC 2.7.8.12), encoded by 2042041_._3_._peg_._532.
- 24 UDP-glucose + Anteisopentadecanoyllipoteichoic acid (n=24), linked, unsubstituted ⇌ 24 UDP + Anteisopentadecanoyllipoteichoic acid (n=24), linked, glucose substituted in the cytosol. anteisopentadecanoyl-lipoteichoic acid synthesis (n=24), linked, glucose substituted (EC 2.4.1.52), encoded by 2042041_._3_._peg_._536.
- 24 ATP + 24 D-Alanine + Anteisopentadecanoyllipoteichoic acid (n=24), linked, unsubstituted → 24 PPi + 24 AMP + 47 H+ + Anteisopentadecanoyllipoteichoic acid (n=24), linked, D-alanine substituted in the cytosol. anteisopentadecanoyl-lipoteichoic acid synthesis (n=24), unlinked, D-alanine substituted, encoded by 2042041_._3_._peg_._1955.
- ATP + Protein histidine ⇌ ADP + H+ + Protein N-pros-phosphohistidine in the cytosol. ATP:protein-L-histidine N(pi)-phosphotransferase (EC 2.7.13.1), encoded by 2042041_._3_._peg_._1459 or 2042041_._3_._peg_._1671 or 2042041_._3_._peg_._29 or 2042041_._3_._peg_._642.
- CTP + 1,2-dioctadec-11-enoyl-sn-glycerol 3-phosphate ⇌ PPi + H+ + CDP-1,2-dioctadec-11-enoylglycerol in the cytosol. CDP-diacylglycerol synthetase (n-C18:1) (EC 2.7.7.41), encoded by 2042041_._3_._peg_._478.
- CMP-N-acetylneuraminate + GM2 ⇌ CMP + H+ + GD2 in the cytosol. rxn06750 (EC 2.4.99.8), encoded by 2042041_._3_._peg_._364.
- H+ + Malonate → CO2 + Acetate in the cytosol. malonate carboxy-lyase (biotin-independent/biotin-dependent) (EC 4.1.1.88, 4.1.1.89), encoded by 2042041_._3_._peg_._2051 and 2042041_._3_._peg_._2051 and 2042041_._3_._peg_._2053.
- CTP + 1,2-dihexadecanoyl-sn-glycerol 3-phosphate ⇌ PPi + H+ + CDP-1,2-dihexadecanoylglycerol in the cytosol. CDP-diacylglycerol synthetase (n-C16:0) (EC 2.7.7.41), encoded by 2042041_._3_._peg_._478.
- NADH + H+ + 4-methyl-trans-pent-2-enoyl-ACP → NAD + 4-methyl-pentanoyl-ACP in the cytosol. 4-methyl-trans-pent-2-enoyl-ACP:NAD+ oxidoreductase (A-specific) (EC 1.3.1.0), encoded by 2042041_._3_._peg_._876.
- Malonyl-acyl-carrierprotein- + 4-methyl-pentanoyl-ACP → CO2 + ACP + 6-methyl-3-oxo-heptanoyl-ACP in the cytosol. 4-methyl-pentanoyl-ACP:malonyl-[acyl-carrier-protein] C-acyltransferase (decarboxylating) (EC 2.3.1.0), encoded by 2042041_._3_._peg_._866 and 2042041_._3_._peg_._870.
- NADH + H+ + 12-methyl-trans-tridec-2-enoyl-ACP → NAD + 12-methyl-tridecanoyl-ACP in the cytosol. 12-methyl-trans-tridec-2-enoyl-ACP:NAD+ oxidoreductase (A-specific) (EC 1.3.1.0), encoded by 2042041_._3_._peg_._876.
- Malonyl-acyl-carrierprotein- + 12-methyl-tridecanoyl-ACP → CO2 + ACP + 14-methyl-3-oxo-pentadecanoyl-ACP in the cytosol. 12-methyl-tridecanoyl-ACP:malonyl-[acyl-carrier-protein] C-acyltransferase (decarboxylating) (EC 2.3.1.0), encoded by 2042041_._3_._peg_._866 and 2042041_._3_._peg_._870.
- Protein serine ⇌ [Protein]-D-serine in the cytosol. [Protein]-L-serine epimerase (EC 5.1.1.16), encoded by 2042041_._3_._peg_._1261.
- ADP + ribose-5-phosphate ⇌ Phosphate + ADPribose in the cytosol. ADP:D-ribose-5-phosphate adenylyltransferase (EC 2.7.7.35), encoded by 2042041_._3_._peg_._538.
- 24 CDPglycerol + Diglucosyl-1,2 diisopentadecanoylglycerol ⇌ 24 CMP + 24 H+ + Isopentadecanoyllipoteichoic acid (n=24), linked, unsubstituted in the cytosol. isopentadecanoyl-lipoteichoic acid synthesis (n=24), linked, unsubstituted (EC 2.7.8.12), encoded by 2042041_._3_._peg_._532.
- 24 UDP-glucose + Isopentadecanoyllipoteichoic acid (n=24), linked, unsubstituted ⇌ 24 UDP + Isopentadecanoyllipoteichoic acid (n=24), linked, glucose substituted in the cytosol. isopentadecanoyl-lipoteichoic acid synthesis (n=24), linked, glucose substituted (EC 2.4.1.52), encoded by 2042041_._3_._peg_._536.
- 24 ATP + 24 D-Alanine + Isopentadecanoyllipoteichoic acid (n=24), linked, unsubstituted → 24 PPi + 24 AMP + 48 H+ + Isopentadecanoyllipoteichoic acid (n=24), linked, D-alanine substituted in the cytosol. isopentadecanoyl-lipoteichoic acid synthesis (n=24), unlinked, D-alanine substituted, encoded by 2042041_._3_._peg_._1955.
- CMP-N-acetylneuraminate + alpha-N-Acetylneuraminyl-2,3-beta-D-galactosyl-R ⇌ CMP + H+ + alpha-N-Acetylneuraminyl-2,8-alpha-N-acetylneuraminyl-2,3-beta-D- galactosyl-R in the cytosol. CMP-N-acetylneuraminate:alpha-N-acetylneuraminyl-2,3-beta-D-galactoside alpha-2,8-N-acetylneuraminyltransferase (EC 2.4.99.8), encoded by 2042041_._3_._peg_._364.
- 3-Lysolecithin ⇌ 2-Lysolecithin in the cytosol. Lysolecithin 2,3-acylmutase (EC 5.4.1.1), encoded by 2042041_._3_._peg_._52.
- CTP + 1,2-diisopentadecanoyl-sn-glycerol 3-phosphate ⇌ PPi + H+ + CDP-1,2-diisopentadecanoylglycerol in the cytosol. isopentadecanoyl-phosphatidate cytidylyltransferase (EC 2.7.7.41), encoded by 2042041_._3_._peg_._478.
- H2O + cellobiose 6-phoshate → D-Glucose + D-glucose-6-phosphate in the cytosol. 6-phospho-beta-D-glucosyl-(1->4)-D-glucose 6-phosphoglucohydrolase (EC 3.2.1.86), encoded by (2042041_._3_._peg_._1102 or 2042041_._3_._peg_._1105 or 2042041_._3_._peg_._2046 or 2042041_._3_._peg_._44) or (2042041_._3_._peg_._1102 or 2042041_._3_._peg_._1105 or 2042041_._3_._peg_._2046 or 2042041_._3_._peg_._44).
- NADH + H+ + 8-methyl-trans-non-2-enoyl-ACP → NAD + 8-methyl-nonanoyl-ACP in the cytosol. 8-methyl-trans-non-2-enoyl-ACP:NAD+ oxidoreductase (A-specific) (EC 1.3.1.0), encoded by 2042041_._3_._peg_._876.
- Malonyl-acyl-carrierprotein- + 8-methyl-nonanoyl-ACP → CO2 + ACP + 10-methyl-3-oxo-undecanoyl-ACP in the cytosol. 8-methyl-nonanoyl-ACP:malonyl-[acyl-carrier-protein] C-acyltransferase (decarboxylating) (EC 2.3.1.0), encoded by 2042041_._3_._peg_._866 and 2042041_._3_._peg_._870.
- 24 CDPglycerol + Diglucosyl-1,2 dimyristoylglycerol ⇌ 24 CMP + 24 H+ + Myristoyllipoteichoic acid (n=24), linked, unsubstituted in the cytosol. myristoyl-lipoteichoic acid synthesis (n=24), linked, unsubstituted (EC 2.7.8.12), encoded by 2042041_._3_._peg_._532.
- 24 ATP + 24 D-Alanine + Myristoyllipoteichoic acid (n=24), linked, unsubstituted → 24 PPi + 24 AMP + 50 H+ + Myristoyllipoteichoic acid (n=24), linked, D-alanine substituted in the cytosol. myristoyl-lipoteichoic acid synthesis (n=24), unlinked, D-alanine substituted, encoded by 2042041_._3_._peg_._1955.
- 24 UDP-glucose + Myristoyllipoteichoic acid (n=24), linked, unsubstituted ⇌ 24 UDP + Myristoyllipoteichoic acid (n=24), linked, glucose substituted in the cytosol. myristoyl-lipoteichoic acid synthesis (n=24), linked, glucose substituted (EC 2.4.1.52), encoded by 2042041_._3_._peg_._536.
- ATP + NH3 + Undecaprenyl-diphospho-N-acetylmuramoyl--N-acetylglucosamine-L-ala-D-glu-meso-2-6-diaminopimeloyl-D-ala-D-ala → ADP + Phosphate + H+ + Undecaprenyl-diphospho-N-acetylmuramoyl-(N-acetylglucosamine)-L-alanyl-D-glutaminyl-meso-2,6-diaminopimeloyl-D-alanyl-D-alanine in the cytosol. Undecaprenyl-diphospho-N-acetylmuramoyl-(N-acetylglucosamine)- (EC 6.3.1.2), encoded by 2042041_._3_._peg_._599.
- 45 CDPglycerol + N-Acetyl-beta-D-mannosaminyl-1,4-N-acetyl-D- glucosaminyldiphosphoundecaprenol ⇌ 45 CMP + 45 H+ + Prenol-45n teichoic acid in the cytosol. CDP-glycerol:poly(glycerophosphate) glycerophosphotransferase (EC 2.7.8.12), encoded by 2042041_._3_._peg_._532 and 2042041_._3_._peg_._532.
- 45 UDP-glucose + Prenol-45n teichoic acid ⇌ 45 UDP + Prenol-45n teichoic acid-glucose substituted in the cytosol. Poly(glycerol-phosphate) alpha-glucosyltransferase (EC 2.4.1.52), encoded by 2042041_._3_._peg_._536.
- 45 ATP + 45 D-Alanine + Prenol-45n teichoic acid → 45 PPi + 45 AMP + 90 H+ + Prenol-45n teichoic acid-alanine substituted in the cytosol. D-alanine-poly(phosphoribitol) ligase (EC 6.1.1.13), encoded by 2042041_._3_._peg_._1955 and 2042041_._3_._peg_._1957 and 2042041_._3_._peg_._1958.
- AMP + Triphosphate ⇌ ADP + PPi in the cytosol. adenylate kinase (Inorganic triphosphate), encoded by 2042041_._3_._peg_._1571.
- H2O + 5-Hydroxyisourate → CO2 + H+ + Allantoin in the cytosol. rxn04133, no gene assigned.
- 24 CDPglycerol + Diglucosyl-1,2 dipalmitoylglycerol ⇌ 24 CMP + 24 H+ + Palmitoyllipoteichoic acid (n=24), linked, unsubstituted in the cytosol. palmitoyl-lipoteichoic acid synthesis (n=24), linked, unsubstituted (EC 2.7.8.12), encoded by 2042041_._3_._peg_._532.
- 24 UDP-glucose + Palmitoyllipoteichoic acid (n=24), linked, unsubstituted ⇌ 24 UDP + Palmitoyllipoteichoic acid (n=24), linked, glucose substituted in the cytosol. palmitoyl-lipoteichoic acid synthesis (n=24), linked, glucose substituted (EC 2.4.1.52), encoded by 2042041_._3_._peg_._536.
- 24 ATP + 24 D-Alanine + Palmitoyllipoteichoic acid (n=24), linked, unsubstituted → 24 PPi + 24 AMP + 48 H+ + Palmitoyllipoteichoic acid (n=24), linked, D-alanine substituted in the cytosol. palmitoyl-lipoteichoic acid synthesis (n=24), unlinked, D-alanine substituted, encoded by 2042041_._3_._peg_._1955.
- H2O2 + trdrd → 2 H2O + trdox in the cytosol. hydrogen peroxide reductase (thioredoxin) (EC 1.11.1.-), encoded by Thioredoxin.
- NADH + H+ + trans-Octodec-2-enoyl-ACP → NAD + Octodecanoyl-ACP in the cytosol. trans-Octodec-2-enoyl-ACP:NAD+ oxidoreductase (A-specific) (EC 1.3.1.0), encoded by 2042041_._3_._peg_._876.
- CMP-N-acetylneuraminate + GM1 ⇌ CMP + H+ + GD1b in the cytosol. rxn06759 (EC 2.4.99.8), encoded by 2042041_._3_._peg_._364.
- CTP + 1,2-ditetradecanoyl-sn-glycerol 3-phosphate ⇌ PPi + H+ + CDP-1,2-ditetradecanoylglycerol in the cytosol. CDP-diacylglycerol synthetase (n-C14:0) (EC 2.7.7.41), encoded by 2042041_._3_._peg_._478.
- O2 + 2 2-Octaprenylphenol → 2 2-Octaprenyl-6-hydroxyphenol in the cytosol. 2-octaprenylphenol hydroxylase, no gene assigned.
- NAD + H+ + 2 Cob(I)yrinate diamide → NADH + 2 Cob(II)yrinate diamide in the cytosol. cob(II)yrinic acid a,c-diamide reductase, no gene assigned.
- O2 + 2-Octaprenyl-6-methoxyphenol → H2O + 2-Octaprenyl-6-methoxy-1,4-benzoquinone in the cytosol. 2-octaprenyl-6-methoxyphenol hydroxylase, no gene assigned.
- H+ + Glycerophosphoethanolamine + ocdca → H2O + 2-Acyl-sn-glycero-3-phosphoethanolamine (n-C18:0) in the cytosol. Lysophospholipase L2 (2-acylglycerophosphoethanolamine, n-C18:0) (EC 3.1.1.5), no gene assigned.
- H+ + ocdca + 2-Acyl-sn-glycero-3-phosphoethanolamine (n-C18:0) → H2O + phosphatidylethanolamine dioctadecanoyl in the cytosol. Phospholipase A1 (phosphatidylethanolamine, n-C18:0) (periplasm) (EC 3.1.1.32), no gene assigned.
- H+ + ocdca + Glycerophosphoglycerol → H2O + 2-Acyl-sn-glycero-3-phosphoglycerol octadecanoyl in the cytosol. Lysophospholipase L2 (2-acylglycerophosphoglycerol, n-C18:0) (EC 3.1.1.5), no gene assigned.
- H+ + ocdca + 2-Acyl-sn-glycero-3-phosphoglycerol octadecanoyl → H2O + Phosphatidylglycerol dioctadecanoyl in the cytosol. Phospholipase A1 (phosphatidylglycerol, n-C18:0) (periplasm) (EC 3.1.1.32), no gene assigned.
- 2 Phosphatidylglycerol dioctadecanoyl → Glycerol + Stearoylcardiolipin (B. subtilis) in the cytosol. stearoyl-cardiolipin synthase, no gene assigned.
- Isopentenyldiphosphate + all-trans-Hexaprenyl diphosphate → PPi + H+ + all-trans-Heptaprenyl diphosphate in the cytosol. trans-hexaprenyltranstransferase (EC 2.5.1.-, 2.5.1.30), no gene assigned.
- Isopentenyldiphosphate + all-trans-Heptaprenyl diphosphate → PPi + H+ + Farnesylfarnesylgeraniol in the cytosol. rxn12008 (EC 2.5.1.-), no gene assigned.
- H2O + 30 UDP-glucose + 30 UDP-N-acetyl-D-galactosamine → 30 UDP + 30 H+ + 30 UMP + tcam in the cytosol. TECA4S, no gene assigned.
- H2O + Adenosine 3-5-bisphosphate → Phosphate + AMP in the cytosol. Adenosine 3',5'-bisphosphate 3'-phosphohydrolase (EC 3.1.3.7), no gene assigned.
- ATP + H2CO3 + Holo-[carboxylase] ⇌ ADP + Phosphate + H+ + Carboxybiotin-carboxyl-carrier protein in the cytosol. biotin-carboxyl-carrier-protein:carbon-dioxide ligase (ADP-forming) (EC 6.3.4.14), encoded by 2042041_._3_._peg_._871 and 2042041_._3_._peg_._873 and 2042041_._3_._peg_._877.
- Acetyl-CoA + Carboxybiotin-carboxyl-carrier protein → Malonyl-CoA + Holo-[carboxylase] in the cytosol. Acetyl-CoA:carbon-dioxide ligase (ADP-forming) (EC 6.4.1.2), encoded by 2042041_._3_._peg_._874 and 2042041_._3_._peg_._875.
- S-Adenosyl-L-methionine + Phospholipid olefinic fatty acid ⇌ S-Adenosyl-homocysteine + H+ + Phospholipid methylene fatty acid in the cytosol. S-Adenosyl-L-methionine:unsaturated-phospholipid methyltransferase (methenylating) (EC 2.1.1.16), encoded by 2042041_._3_._peg_._609.
- S-Adenosyl-homocysteine + H+ + Acetaldehyde + Cobalt-precorrin 6 → H2O + S-Adenosyl-L-methionine + Cobalt-precorrin 5 in the cytosol. precorrin-5 C1-methyltransferase (EC 2.1.1.-), no gene assigned.
- S-Adenosyl-homocysteine + H+ + Menaquinone 7 → S-Adenosyl-L-methionine + 2dmmq7 in the cytosol. S-adenosylmethione:2-demthylmenaquinone methyltransferase (menaquinone 7), no gene assigned.
- NADH + CO2 + PPi + H+ + 2dmmq7 → NAD + 1-4-Dihydroxy-2-naphthoate + all-trans-Heptaprenyl diphosphate in the cytosol. 1,4-dihydroxy-2-naphthoate octaprenyltransferase, no gene assigned.
- S-Adenosyl-homocysteine + Cobalt-precorrin 3 → S-Adenosyl-L-methionine + 2 H+ + Cobalt-precorrin 2 in the cytosol. Cobalt-precorrin-2 C(20)-methyltransferase (EC 2.1.1.151), no gene assigned.
- CO2 + 2 S-Adenosyl-homocysteine + H+ + Cobalt-precorrin 8 → 2 S-Adenosyl-L-methionine + Cobalt-precorrin 6B in the cytosol. precorrin-6Y C5,15-methyltransferase (decarboxylating) (EC 2.1.1.132), no gene assigned.